Cardiolipin Biosynthesis CL(22:5(4Z,7Z,10Z,13Z,16Z)/18:4(6Z,9Z,12Z,15Z)/16:0/20:4(5Z,8Z,11Z,14Z)) (SMP0327068)

Organism: Mus musculus
Category: Metabolite Pathway / Metabolic

Summary:
Cardiolipin (CL) is an important component of the inner mitochondrial membrane where it constitutes about 20% of the total lipid composition. It is essential for the optimal function of numerous enzymes that are involved in mitochondrial energy metabolism (Wikipedia). Cardiolipin biosynthesis occurs mainly in the mitochondria, but there also exists an alternative synthesis route for CDP-diacylglycerol that takes place in the endoplasmic reticulum. This second route may supplement this pathway. All membrane-localized enzymes are coloured dark green in the image. First, dihydroxyacetone phosphate (or glycerone phosphate) from glycolysis is used by the cytosolic enzyme glycerol-3-phosphate dehydrogenase [NAD(+)] to synthesize sn-glycerol 3-phosphate. Second, the mitochondrial outer membrane enzyme glycerol-3-phosphate acyltransferase esterifies an acyl-group to the sn-1 position of sn-glycerol 3-phosphate to form 1-acyl-sn-glycerol 3-phosphate (lysophosphatidic acid or LPA). Third, the enzyme 1-acyl-sn-glycerol-3-phosphate acyltransferase converts LPA into phosphatidic acid (PA or 1,2-diacyl-sn-glycerol 3-phosphate) by esterifying an acyl-group to the sn-2 position of the glycerol backbone. PA is then transferred to the inner mitochondrial membrane to continue cardiolipin synthesis. Fourth, magnesium-dependent phosphatidate cytidylyltransferase catalyzes the conversion of PA into CDP-diacylglycerol. Fifth, CDP-diacylglycerol--glycerol-3-phosphate 3-phosphatidyltransferase synthesizes phosphatidylglycerophosphate (PGP). Sixth, phosphatidylglycerophosphatase and protein-tyrosine phosphatase dephosphorylates PGP to form phosphatidylglycerol (PG). Last, cardiolipin synthase catalyzes the synthesis of cardiolipin by transferring a phosphatidyl group from a second CDP-diacylglycerol to PG. It requires a divalent metal cation cofactor.

Proteins:
Glycerol-3-phosphate dehydrogenase [NAD(+)], cytoplasmic (Gpd1, P13707); Glycerol-3-phosphate dehydrogenase [NAD(+)], cytoplasmic (Gpd1, Q5DTS5); 1-Acyl-sn-glycerol-3-phosphate acyltransferase epsilon (Agpat5, Q9D1E8); 1-acyl-sn-glycerol-3-phosphate acyltransferase epsilon (Agpat5, Q8CGN6); Phosphatidate cytidylyltransferase 2 (Cds2, Q99L43); Phosphatidate cytidylyltransferase 2 (Cds2, Q6NSU1); CDP-diacylglycerol--glycerol-3-phosphate 3-phosphatidyltransferase, mitochondrial (Pgs1, Q8BHF7); CDP-diacylglycerol--glycerol-3-phosphate 3-phosphatidyltransferase, mitochondrial (Pgs1, Q8R4R7); Phosphatidylglycerophosphatase and protein-tyrosine phosphatase 1 (Ptpmt1, Q66GT5); Phosphatidylglycerophosphatase and protein-tyrosine phosphatase 1 (Ptpmt1, Q9D622); Glycerol-3-phosphate acyltransferase; Cardiolipin synthase

Genes in the diagram:
Gpam, Crls1

Metabolites:
CDP-DG(16:0/20:4(5Z,8Z,11Z,14Z)); Coenzyme A; Cytidine monophosphate; Cytidine triphosphate; Dihydroxyacetone phosphate; Glycerol 3-phosphate; Hydrogen Ion; LysoPA(22:5(4Z,7Z,10Z,13Z,16Z)/0:0); NAD; NADH; Osbondoyl-CoA; PA(22:5(4Z,7Z,10Z,13Z,16Z)/18:4(6Z,9Z,12Z,15Z)); PG(16:0/16:0); Phosphate; Pyrophosphate; Stearidonoyl-CoA; Water

Reactions among these elements:
1. Dihydroxyacetone phosphate + NADH => Glycerol 3-phosphate + NAD; catalyst: Glycerol-3-phosphate dehydrogenase [NAD(+)], cytoplasmic (Gpd1)
2. Osbondoyl-CoA + Glycerol 3-phosphate => Coenzyme A + LysoPA(22:5(4Z,7Z,10Z,13Z,16Z)/0:0); catalyst: Glycerol-3-phosphate acyltransferase (Gpam)

References:
PMID 3027100, PMID 3755721, PMID 3015943, PMID 1721057, PMID 16682971, PMID 16141072